Terpenoid backbone biosynthesis in Neisseria weaveri
Subsystem of 28091.9 (emmamglass/ProbioticsAndWomensHealth), a genome-scale metabolic model of Neisseria weaveri. It holds 11 reactions and 10 genes.
The model file names no subsystems; reactions are grouped by the subsystem or pathway that their identifiers have in BiGG, VMH, KEGG or MetaCyc, so a group may be only a fragment of its pathway.
The model names genes by KEGG entries, such as nwe:SAMEA3174300_0290. These are probably homologs, not this organism's own genes.

reaction | equation | compartment | EC | gene rule | PMID
Cdp-Me Kinase | 4--cytidine5-diphospho-2-C-methyl-D-erythritol + ATP <=> 2-phospho-4--cytidine5-diphospho-2-C-methyl-D-erythritol + ADP + H+ | cytosol | 2.7.1.148 | nwe:SAMEA3174300_0290 | -
2-C-methyl-D-erythritol 2,4-cyclodiphosphate synthase | 2-C-methyl-D-erythritol2-4-cyclodiphosphate + CMP => 2-phospho-4--cytidine5-diphospho-2-C-methyl-D-erythritol | cytosol | 4.6.1.12 | nwe:SAMEA3174300_1164 | -
(E)-4-hydroxy-3-methylbut-2-en-1-yl-diphosphate:oxidized ferredoxin | 2 H+ + 2-C-methyl-D-erythritol2-4-cyclodiphosphate + 2 Reducedferredoxin <=> H2O + 1-Hydroxy-2-methyl-2-butenyl 4-diphosphate + 2 Oxidizedferredoxin | cytosol | 1.17.7.1 | nwe:SAMEA3174300_0368 | -
(E)-4-hydroxy-3-methylbut-2-en-1-yl diphosphate reductase | 1-Hydroxy-2-methyl-2-butenyl 4-diphosphate + NADH + H+ => DMAPP + H2O + NAD | cytosol | 1.17.1.2 | nwe:SAMEA3174300_0311 or sth:STH1670 | -
(2E,6E)-farnesyl diphosphate synthetase | Isopentenyldiphosphate + DMAPP => PPi + H+ + Geranyldiphosphate | cytosol | 2.5.1.1 | nwe:SAMEA3174300_1752 | -
(2E,6E)-farnesyl diphosphate synthase | Geranyldiphosphate + Isopentenyldiphosphate => PPi + H+ + Farnesyldiphosphate | cytosol | 2.5.1.10 | nwe:SAMEA3174300_1752 | -
(2E,6E)-Farnesyl-Diphosphate:Isopentenyl-Diphosphate Farnesyltranstransferase (Adding 5 Isopentenyl Units) | 5 Isopentenyldiphosphate + Farnesyldiphosphate => 5 PPi + 5 H+ + Farnesylfarnesylgeraniol | cytosol | 2.5.1.90 | nwe:SAMEA3174300_2003 | -
Isopentenylpyrophosphate Isomerase | Isopentenyldiphosphate <=> DMAPP | cytosol | 5.3.3.2 | mut:GVT53_08920 | -
(E)-4-hydroxy-3-methylbut-2-en-1-yl diphosphate reductase | NADPH + H+ + 1-Hydroxy-2-methyl-2-butenyl 4-diphosphate => H2O + NADP + Isopentenyldiphosphate | cytosol | 1.17.1.2 | nwe:SAMEA3174300_0311 or sth:STH1670 | -
Di-Trans,Poly-Cis-Decaprenyl-Diphosphate:Isopentenyl-Diphosphate | trans,trans,cis-Geranylgeranyl diphosphate + 7 Isopentenyldiphosphate => 7 PPi + 7 H+ + Bactoprenyl diphosphate | cytosol | 2.5.1.31 | nwe:SAMEA3174300_1543 | -
1-Deoxy-D-xylulose-5-phosphate isomeroreductase | 2-C-methyl-D-erythritol4-phosphate + NADP <=> NADPH + H+ + 1-deoxy-D-xylulose5-phosphate | cytosol | 1.1.1.267 | nwe:SAMEA3174300_1541 | -